1896977.0 (lanl/friendlyNets): Streptomycin biosynthesis
Organism: Clostridium sp. 26_21
4 reactions and 4 genes.
The model file names no subsystems; reactions are grouped by the subsystem or pathway that their identifiers have in BiGG, VMH, KEGG or MetaCyc, so a group may be only a fragment of its pathway.

reaction | equation | compartment | EC | gene rule | PMID
dTTP:alpha-D-glucose-1-phosphate thymidylyltransferase | Glucose-1-phosphate + TTP => PPi + dTDPglucose | cytosol | 2.7.7.24 | OKZ57088.1 | -
dTDPglucose 4,6-hydro-lyase | dTDPglucose => H2O + dTDP-4-oxo-6-deoxy-D-glucose | cytosol | 4.2.1.46 | OKZ57090.1 | -
dTDP-4-dehydro-6-deoxy-D-glucose 3,5-epimerase | dTDP-4-oxo-6-deoxy-D-glucose <=> dTDP-4-oxo-L-rhamnose | cytosol | 5.1.3.13 | OKZ57089.1 | -
dTDP-6-deoxy-L-mannose:NADP+ 4-oxidoreductase | dTDP-rhamnose + NADP <=> NADPH + H+ + dTDP-4-oxo-L-rhamnose | cytosol | 1.1.1.133 | OKZ57087.1 | -